Beta oxidation of branched-chain fatty acids (mitochondrial) in Homo sapiens
Subsystem of blankName (saracardoso/Metabolic_Models), a genome-scale metabolic model of Homo sapiens. It holds 13 reactions and 10 genes.

reaction | equation | compartment | EC | gene rule | PMID
MAR03522 | 4(R),8-dimethyl-nonanoyl-CoA + FAD -> 4(R),8-dimethyl-trans-2-nonenoyl-CoA + FADH2 | mitochondria | 1.3.8.7, 1.3.8.8 | ACADL or ACADM | 10407780, 9819701, 9469587, 10407780, 9819701, 9469587
MAR03523 | 4(R),8-dimethyl-trans-2-nonenoyl-CoA + H2O -> 3(S)-hydroxy-4(R),8-dimethyl-nonanoyl-CoA | mitochondria | 4.2.1.17 | HADHA and EHHADH and ECHS1 | 10407780, 9819701, 9469587, 10407780, 9819701, 9469587
MAR03524 | 3(S)-hydroxy-4(R),8-dimethyl-nonanoyl-CoA + NAD+ -> 3-oxo-4(R),8-dimethyl-nonanoyl-CoA + H+ + NADH | mitochondria | 1.1.1.35, 1.1.1.211 | HSD17B10 and HADHA and HADH | 10407780, 9819701, 9469587, 10407780, 9819701, 9469587
MAR03525 | 3-oxo-4(R),8-dimethyl-nonanoyl-CoA + CoA -> 2(R),6-dimethyl-heptanoyl-CoA + acetyl-CoA | mitochondria | 2.3.1.16, 1.1.1.211 | HADHA and HADHB and ACAA2 | 10407780, 9819701, 9469587, 10407780, 9819701, 9469587
MAR03526 | 2(R),6-dimethyl-heptanoyl-CoA -> 2(S),6-dimethyl-heptanoyl-CoA | mitochondria | 5.1.99.4 | AMACR | 10407780, 9819701, 9469587, 10407780, 9819701, 9469587
MAR03527 | 2(S),6-dimethyl-heptanoyl-CoA + FAD -> 2,6-dimethyl-trans-2-heptenoyl-CoA + FADH2 | mitochondria | 1.3.8.7, 1.3.8.8 | ACADL or ACADM | 10407780, 9819701, 9469587, 9819701, 9469587, 10407780
MAR03528 | 2,6-dimethyl-trans-2-heptenoyl-CoA + H2O -> 3(S)-hydroxy-2(S),6-dimethyl-heptanoyl-CoA | mitochondria | 4.2.1.17 | HADHA and EHHADH and ECHS1 | 9469587, 10407780, 9819701, 9469587, 10407780, 9819701
MAR03529 | 3(S)-hydroxy-2(S),6-dimethyl-heptanoyl-CoA + NAD+ -> 3-oxo-(2S)-methylisocapryloyl-CoA + H+ + NADH | mitochondria | 1.1.1.35, 1.1.1.211 | HSD17B10 and HADHA and HADH | 10407780, 9819701, 9469587, 10407780, 9819701, 9469587
MAR03530 | 3-oxo-(2S)-methylisocapryloyl-CoA + CoA -> 4-methyl-pentanoyl-CoA + propanoyl-CoA | mitochondria | 2.3.1.16, 1.1.1.211 | HADHA and HADHB and ACAA2 | 10407780, 9819701, 9469587, 10407780, 9819701, 9469587
MAR03531 | 4-methyl-pentanoyl-CoA + FAD -> 4-methyl-trans-2-pentenoyl-CoA + FADH2 | mitochondria | 1.3.8.7, 1.3.8.8 | ACADL or ACADM | 9469587, 9819701, 9819701, 10407780, 10407780, 9469587
MAR03532 | 4-methyl-trans-2-pentenoyl-CoA + H2O -> 3(S)-hydroxy-4-methyl-pentanoyl-CoA | mitochondria | 4.2.1.17 | HADHA and EHHADH and ECHS1 | 10407780, 9819701, 9469587, 10407780, 9819701, 9469587
MAR03533 | 3(S)-hydroxy-4-methyl-pentanoyl-CoA + NAD+ -> 3-oxo-4-methyl-pentanoyl-CoA + H+ + NADH | mitochondria | 1.1.1.35, 1.1.1.211 | HSD17B10 and HADHA and HADH | 10407780, 9819701, 9469587, 10407780, 9819701, 9469587
MAR03534 | 3-oxo-4-methyl-pentanoyl-CoA + CoA -> acetyl-CoA + isobutyryl-CoA | mitochondria | 2.3.1.16, 1.1.1.211 | HADHA and HADHB and ACAA2 | 10407780, 9819701, 9469587, 10407780, 9819701, 9469587

Genes: ACADL, ACADM, HADHA, EHHADH, ECHS1, HSD17B10, HADH, HADHB, ACAA2, AMACR